Pathway: beta-Lactam resistance - Synechococcus sp. WH 8101
KEGG pathway synu01501
Organism: Synechococcus sp. WH 8101 (Prokaryotes > Bacteria > Cyanobacteriota > Synechococcus)
The steps and any description are KEGG's general ones. This genome's genes are matched to them by orthology.
Only part of this genome's gene assignments is listed here.
Class: Human Diseases > Drug resistance: antimicrobial

The beta-lactam antibiotics are the most widely used group of antibiotics, which exert their effect by interfering with the structural crosslinking of peptidoglycans in bacterial cell walls. Over the past decades, a rapid increase in the number of beta-lactam-resistant clinical isolates is observed. Bacterial resistance to beta-lactam antibiotics can be achieved by any of the following strategies: producing inactivating enzymes called beta-lactamases, altering the beta-lactam targets of penicillin-binding proteins (PBPs), reducing transport of beta-lactams into the periplasmic space via changes in porins, and using the mechanisms for exclusion of beta-lactams by way of efflux pumps. Resistance may result from intrinsic properties of organisms, through gene mutations, and through plasmid- and transposon-specified genes.

## Interactions and regulation (reference wiring, genes placed by orthology)
- Key: -> activation, -| inhibition, => induced expression, =| repressed expression, --- binding, -+- dissociation, ..> indirect effect, -/- lost interaction, ... state change.
- beta-Lactam antibiotics -| SynWH8101_0120 [acrA]

## Genes
- SynWH8101_0120: efflux RND transporter periplasmic adaptor subunit [K03585]
